Secondary transporters in an organism or community that the file does not name
Subsystem of SRR9206290.asm1 (Gibbons-Lab/2021_microbiome_course_data), a genome-scale metabolic model of an organism or community that the file does not name. It holds 6 reactions and 5 genes.
The model file names no subsystems; reactions are grouped by the subsystem or pathway that their identifiers have in BiGG, VMH, KEGG or MetaCyc, so a group may be only a fragment of its pathway.

1. ABG4t2
   4-aminobenzoate-glutamate [extracellular space] + H+ [extracellular space] => 4-aminobenzoate-glutamate [cytosol] + H+ [cytosol]
   Genes: k141_116_57

2. CAt6
   Calcium [cytosol] + Sodium [extracellular space] <=> Calcium [extracellular space] + Sodium [cytosol]
   Genes: k141_33_5

3. GALt2_3
   Beta D-Galactose [extracellular space] + H+ [extracellular space] => Beta D-Galactose [cytosol] + H+ [cytosol]

4. NAt6
   H+ [extracellular space] + Sodium [extracellular space] => H+ [cytosol] + Sodium [cytosol]
   Genes: k141_111_54 or k141_116_122

5. D sorbitol transport in via proton symport (SBTt2)
   H+ [extracellular space] + D-Sorbitol [extracellular space] => H+ [cytosol] + D-Sorbitol [cytosol]

6. Major Facilitator(MFS) TCDB:2.A.1.14.6 (r2136)
   Sodium [extracellular space] + Phosphate [extracellular space] => Sodium [cytosol] + Phosphate [cytosol]
   Genes: k141_22_13